GCA_002925905.1 (dienerlab/2026_strain_course): succinate to chytochrome c oxidase via cytochrome c6
Organism: an organism or community that the file does not name
8 reactions and 7 genes.

reaction | equation | compartment | EC | gene rule | PMID
rxn35347_c0: cytochrome c oxidase Complex IV | 8 H+ [cytosol] + O2 [cytosol] + 4 Cytochrome c2+ [cytosol] → 2 H2O [cytosol] + 4 Cytochrome c3+ [cytosol] + 4 H+ [extracellular space] | several | 7.1.1.9 | PRDB01000010_1_87 and PRDB01000010_1_88 | -
rxn08527_c0: fumarate reductase | Fumarate + Menaquinol 8 → Succinate + Menaquinone 8 | cytosol | 1.3.5.1 | PRDB01000001_1_643 and (PRDB01000001_1_644 or PRDB01000001_1_645 or PRDB01000008_1_29 or PRDB01000014_1_14) | -
rxn09272_c0: fumarate reductase complex (i.e. FRD, involved in anaerobic respiration, repressed in aerobic respiration) | Succinate + Ubiquinone-8 → Fumarate + Ubiquinol-8 | cytosol | 1.3.5.1 | PRDB01000001_1_643 and (PRDB01000001_1_644 or PRDB01000001_1_645 or PRDB01000008_1_29 or PRDB01000014_1_14) | -
rxn08528_c0: fumarate reductase | Fumarate + 2-Demethylmenaquinol 8 → Succinate + 2-Demethylmenaquinone 8 | cytosol | 1.3.5.1 | PRDB01000001_1_643 and (PRDB01000001_1_644 or PRDB01000001_1_645 or PRDB01000008_1_29 or PRDB01000014_1_14) | -
rxn09417_c0: Succinic dehydrogenase | Succinate + Ubiquinone-6 → Fumarate + Ubiquinol-6 | cytosol | 1.3.5.1 | PRDB01000001_1_643 and (PRDB01000001_1_644 or PRDB01000001_1_645 or PRDB01000008_1_29 or PRDB01000014_1_14) | -
rxn10619_c0: fumarate reductase | Fumarate + Menaquinol6 → Succinate + Menaquinone6 | cytosol | 1.3.5.1 | PRDB01000001_1_643 and (PRDB01000001_1_644 or PRDB01000001_1_645 or PRDB01000008_1_29 or PRDB01000014_1_14) | -
rxn13706_c0: succinate dehydrogenase (menaquinol 7:0 proton) | Fumarate [cytosol] + mql7 [extracellular space] ⇌ Succinate [cytosol] + Menaquinone 7 [extracellular space] | several | 1.3.5.1 | PRDB01000001_1_643 and (PRDB01000001_1_644 or PRDB01000001_1_645 or PRDB01000008_1_29 or PRDB01000014_1_14) | -
rxn13707_c0: succinate dehydrogenase (methylmenaquinol 7: 0proton) | Fumarate [cytosol] + methymenaquinol 7 [extracellular space] → Succinate [cytosol] + methylmenaquinone 7 [extracellular space] | several | 1.3.5.1 | PRDB01000001_1_643 and (PRDB01000001_1_644 or PRDB01000001_1_645 or PRDB01000008_1_29 or PRDB01000014_1_14) | -

Genes: PRDB01000001_1_643, PRDB01000001_1_644, PRDB01000001_1_645, PRDB01000008_1_29, PRDB01000014_1_14, PRDB01000010_1_87, PRDB01000010_1_88